One subsystem of Path2Models BMID000000140271, a genome-scale metabolic model of Ferrimonas balearica (strain DSM 9799 / CCM 4581 / PAT): 26 reactions and 44 genes.
The model assigns no subsystems; reactions are grouped by the KEGG pathway of their KEGG reaction, so a group may be only a fragment of its pathway. Arrows are two-way because the pipeline did not curate directions.

1. oxalosuccinate carboxy-lyase (2-oxoglutarate-forming), EC 1.1.1.41, 1.1.1.42, 4.1.1.-
   H(+) + oxalatosuccinate(3-) <=> CO(2) + 2-oxoglutarate  (intracellular)
   Genes: icd or FBAL_RS10140 or FBAL_RS14420 or MetaCyc_GHY2_2056_MONOMER or MetaCyc_GHY2_2057_MONOMER
   KEGG R00268

2. R00621, EC 1.2.4.2
   2 H(+) + 2-oxoglutarate + Thiamine diphosphate <=> CO(2) + 3-Carboxy-1-hydroxypropyl-ThPP  (intracellular)
   Genes: sucA or lpdA or odhB
   KEGG R00621

3. R03316, EC 1.2.4.2
   [Dihydrolipoyllysine-residue succinyltransferase] S-succinyldihydrolipoyllysine + Thiamine diphosphate <=> 3-Carboxy-1-hydroxypropyl-ThPP + Enzyme N6-(lipoyl)lysine  (intracellular)
   Genes: sucA or lpdA or odhB
   KEGG R03316

4. R03270, EC 1.2.4.1
   H(+) + [Dihydrolipoyllysine-residue acetyltransferase] S-acetyldihydrolipoyllysine + Thiamine diphosphate <=> 2-Hydroxyethyl-ThPP + Enzyme N6-(lipoyl)lysine  (intracellular)
   Genes: aceE or aceF or lpdA
   KEGG R03270

5. pyruvate:thiamin diphosphate acetaldehydetransferase (decarboxylating), EC 1.2.4.1, 2.2.1.6, 4.1.1.1
   H(+) + H(+) + pyruvate + Thiamine diphosphate <=> CO(2) + 2-Hydroxyethyl-ThPP  (intracellular)
   Genes: aceE or ilvM or ilvG or aceF or lpdA or MetaCyc_GHY2_389_MONOMER
   KEGG R00014

6. ATP:oxaloacetate carboxy-lyase (transphosphorylating;phosphoenolpyruvate-forming), EC 4.1.1.49
   CO(2) + ADP + phosphoenolpyruvate <=> ATP + oxaloacetate  (intracellular)
   Genes: FBAL_RS01080 or ppc or MetaCyc_GHY2_215_MONOMER
   KEGG R00341

7. acetyl-CoA:oxaloacetate C-acetyltransferase (thioester-hydrolysing), EC 2.3.3.1, 2.3.3.3, 4.1.3.7
   H2O + acetyl-CoA(4-) + oxaloacetate <=> H(+) + CoA + citrate  (intracellular)
   Genes: gltA or MetaCyc_GHY2_2586_MONOMER
   KEGG R00351

8. citrate hydro-lyase (cis-aconitate-forming), EC 4.2.1.3, 4.2.1.4
   H2O + cis-aconitate(3-) <=> citrate  (intracellular)
   Genes: acnB or acnD or MetaCyc_GHY2_395_MONOMER or MetaCyc_GHY2_3799_MONOMER
   KEGG R01325

9. acetyl-CoA:oxaloacetate C-acetyltransferase [(pro-S)-carboxymethyl-forming, ADP-phosphorylating], EC 2.3.3.8, 4.1.3.6
   CoA + citrate + ATP <=> acetyl-CoA(4-) + oxaloacetate + ADP + phosphate  (intracellular)
   Genes: gltA
   KEGG R00352

10. acetyl-CoA:enzyme N6-(dihydrolipoyl)lysine S-acetyltransferase, EC 2.3.1.12
   dihydrolipoylprotein + acetyl-CoA(4-) <=> CoA + [Dihydrolipoyllysine-residue acetyltransferase] S-acetyldihydrolipoyllysine  (intracellular)
   Genes: aceF or aceE or lpdA
   KEGG R02569

11. pyruvate:ferredoxin 2-oxidoreductase (CoA-acetylating), EC 1.2.7.-, 1.2.7.1
   H(+) + CO(2) + reduced ferredoxin + acetyl-CoA(4-) <=> CoA + oxidized ferredoxin + pyruvate  (intracellular)
   Genes: aceE or aceF or lpdA or pflB
   KEGG R01196

12. 2-oxoglutarate:ferredoxin oxidoreductase (decarboxylating), EC 1.2.7.3
   2 H(+) + CO(2) + 2 reduced ferredoxin + succinyl-CoA(5-) <=> CoA + 2 oxidized ferredoxin + 2-oxoglutarate  (intracellular)
   Genes: lpdA or odhB or sucA
   KEGG R01197

13. Isocitrate:NAD+ oxidoreductase (decarboxylating), EC 1.1.1.286, 1.1.1.41
   NAD(+) + isocitrate(3-) <=> NADH(2-) + CO(2) + 2-oxoglutarate  (intracellular)
   Genes: FBAL_RS14420 or icd or FBAL_RS10140
   KEGG R00709

14. GTP:oxaloacetate carboxy-lyase (adding GTP;phosphoenolpyruvate-forming), EC 4.1.1.32
   H(+) + oxaloacetate + GTP <=> CO(2) + GDP(2-) + phosphoenolpyruvate  (intracellular)
   Genes: FBAL_RS01080 or ppc
   KEGG R00431

15. ITP:oxaloacetate carboxy-lyase (adding ITP; phosphoenolpyruvate-forming), EC 4.1.1.32, 4.1.1.49
   H(+) + CO(2) + phosphoenolpyruvate + IDP <=> ITP(3-) + oxaloacetate  (intracellular)
   Genes: FBAL_RS01080 or ppc
   KEGG R00726

16. Succinate:CoA ligase (IDP-forming), EC 6.2.1.4
   H(+) + phosphate + IDP + succinyl-CoA(5-) <=> CoA + succinate(2-) + ITP(3-)  (intracellular)
   Genes: sucD or sucC
   KEGG R00727

17. Succinate:CoA ligase (ADP-forming), EC 6.2.1.4, 6.2.1.5
   ADP + phosphate + succinyl-CoA(5-) <=> CoA + succinate(2-) + ATP  (intracellular)
   Genes: sucD or sucC
   KEGG R00405

18. Succinate:CoA ligase (GDP-forming), EC 6.2.1.4
   H(+) + CoA + succinate(2-) + GTP <=> GDP(2-) + phosphate + succinyl-CoA(5-)  (intracellular)
   Genes: sucD or sucC
   KEGG R00432

19. succinyl-CoA:enzyme N6-(dihydrolipoyl)lysine S-succinyltransferase, EC 2.3.1.61
   dihydrolipoylprotein + succinyl-CoA(5-) <=> CoA + [Dihydrolipoyllysine-residue succinyltransferase] S-succinyldihydrolipoyllysine  (intracellular)
   Genes: odhB or lpdA or sucA
   KEGG R02570

20. Succinate:ubiquinone oxidoreductase, EC 1.3.5.1
   succinate(2-) + Ubiquinone <=> Ubiquinol + fumarate(2-)  (intracellular)
   Genes: FBAL_RS02375 or FBAL_RS02380 or FBAL_RS02385 or FBAL_RS09145 or FBAL_RS11495 or FBAL_RS12695 or sdhA or sdhD or sdhC
   KEGG R02164

21. (S)-malate hydro-lyase (fumarate-forming), EC 4.2.1.2
   H2O + fumarate(2-) <=> (S)-malate  (intracellular)
   Genes: FBAL_RS08935 or MetaCyc_GHY2_1818_MONOMER
   KEGG R01082

22. (S)-malate:NAD+ oxidoreductase, EC 1.1.1.299, 1.1.1.37, 1.1.1.38
   H(+) + NADH(2-) + oxaloacetate <=> NAD(+) + (S)-malate  (intracellular)
   Genes: mdh or MetaCyc_GHY2_3512_MONOMER
   KEGG R00342

23. enzyme N6-(dihydrolipoyl)lysine:NAD+ oxidoreductase, EC 1.8.1.4
   H(+) + NADH(2-) + Enzyme N6-(lipoyl)lysine <=> dihydrolipoylprotein + NAD(+)  (intracellular)
   Genes: lpdA or odhB or sucA or FBAL_RS12020 or FBAL_RS12025 or FBAL_RS12030 or aceE or aceF
   KEGG R07618

24. Pyruvate:carbon-dioxide ligase (ADP-forming), EC 6.4.1.1
   pyruvate + ATP + bicarbonate <=> H(+) + oxaloacetate + ADP + phosphate  (intracellular)
   Genes: FBAL_RS04480 or oadA or FBAL_RS04490
   KEGG R00344

25. Isocitrate:NADP+ oxidoreductase, EC 1.1.1.42
   H(+) + oxalatosuccinate(3-) + NADPH <=> NADP(+) + isocitrate(3-)  (intracellular)
   Genes: icd or FBAL_RS10140 or FBAL_RS14420
   KEGG R01899

26. isocitrate hydro-lyase (cis-aconitate-forming), EC 4.2.1.3
   H2O + cis-aconitate(3-) <=> isocitrate(3-)  (intracellular)
   Genes: acnB or acnD
   KEGG R01900

Genes: aceE, ilvM, ilvG, aceF, lpdA, MetaCyc_GHY2_389_MONOMER, odhB, sucA, FBAL_RS12020, FBAL_RS12025, FBAL_RS12030, FBAL_RS01080, ppc, MetaCyc_GHY2_215_MONOMER, sucD, sucC, icd, FBAL_RS10140, FBAL_RS14420, MetaCyc_GHY2_2056_MONOMER, MetaCyc_GHY2_2057_MONOMER, FBAL_RS08935, MetaCyc_GHY2_1818_MONOMER, acnB, acnD, MetaCyc_GHY2_395_MONOMER, MetaCyc_GHY2_3799_MONOMER, gltA, MetaCyc_GHY2_2586_MONOMER, mdh, MetaCyc_GHY2_3512_MONOMER, pflB, FBAL_RS04480, oadA, FBAL_RS04490, FBAL_RS02375, FBAL_RS02380, FBAL_RS02385, FBAL_RS09145, FBAL_RS11495, FBAL_RS12695, sdhA, sdhD, sdhC

Subsystem: Citrate cycle (TCA cycle)